Path2Models BMID000000141972: Propanoate metabolism
Organism: Halobacterium salinarum (strain ATCC 29341 / DSM 671 / R1)
9 reactions and 11 genes.
The model assigns no subsystems; reactions are grouped by the KEGG pathway of their KEGG reaction, so a group may be only a fragment of its pathway. Arrows are two-way because the pipeline did not curate directions.

- CoA + acetoacetyl-CoA(4-) ⇌ 2 acetyl-CoA(4-) in the intracellular. Acetyl-CoA:acetyl-CoA C-acetyltransferase (EC 2.3.1.16, 2.3.1.9), encoded by OE_RS02660 [OE2011R] or OE_RS03605 [OE2358F].
- H(+) + malonyl-CoA(5-) + ADP + phosphate ⇌ acetyl-CoA(4-) + ATP + bicarbonate in the intracellular. Acetyl-CoA:carbon-dioxide ligase (ADP-forming) (EC 6.4.1.2), encoded by OE_RS05955 [OE3177F].
- 3-oxopropanoate + L-glutamate ⇌ beta-alanine zwitterion + 2-oxoglutarate in the intracellular. beta-alanine:2-oxoglutarate aminotransferase (EC 2.6.1.19, 2.6.1.55), encoded by OE_RS05925 [OE3168R].
- 3-oxopropanoate + L-alanine zwitterion ⇌ beta-alanine zwitterion + pyruvate in the intracellular. L-Alanine:3-oxopropanoate aminotransferase (EC 2.6.1.18), encoded by OE_RS05925 [OE3168R].
- H(+) + AMP + propionyl-CoA(4-) ⇌ CoA + propanoyl-AMP(1-) in the intracellular. Propionyladenylate:CoA propionyltransferase (EC 6.2.1.1, 6.2.1.17), encoded by OE_RS01880 [OE1726F] or acs [OE2450F].
- H(+) + ATP + propionate ⇌ diphosphate(3-) + propanoyl-AMP(1-) in the intracellular. ATP:propanoate adenylyltransferase (EC 2.8.3.1, 6.2.1.1, 6.2.1.17), encoded by OE_RS01880 [OE1726F] or acs [OE2450F].
- ADP + phosphate + succinyl-CoA(5-) ⇌ CoA + succinate(2-) + ATP in the intracellular. Succinate:CoA ligase (ADP-forming) (EC 6.2.1.4, 6.2.1.5), encoded by sucC [OE3195F] or sucD [OE3196F].
- H(+) + CoA + succinate(2-) + GTP ⇌ GDP(2-) + phosphate + succinyl-CoA(5-) in the intracellular. Succinate:CoA ligase (GDP-forming) (EC 6.2.1.4), encoded by sucC [OE3195F] or sucD [OE3196F].
- succinyl-CoA(5-) ⇌ (R)-methylmalonyl-CoA(5-) in the intracellular. (R)-Methylmalonyl-CoA CoA-carbonylmutase (EC 5.4.99.2), encoded by OE_RS01865 [OE1721R] or OE_RS02565 [OE1972F] or OE_RS02640 [OE2005F].